A KEGG organism pathway
Organism: Streptomyces sp. BRB040 (Prokaryotes > Bacteria > Actinomycetota > Streptomyces)
Derived from the reference map by orthology, which does not show that the pathway is active here.
Only part of this genome's gene assignments is listed here.

Reactions
- Homogentisate => 4-Maleylacetoacetate. Homogentisate + Oxygen <=> 4-Maleylacetoacetate (R02519, EC 1.13.11.5). Catalysed by homogentisate 1,2-dioxygenase: hmgA (ABDE16_29050).
- 4-Fumarylacetoacetate => Fumarate + Acetoacetate. Acetoacetate + Fumarate <=> 4-Fumarylacetoacetate + H2O (R01364, EC 3.7.1.2). Catalysed by fumarylacetoacetase: fahA (ABDE16_15465).
- Acrylamide => Acrylic acid. Acrylic acid + Ammonia <=> Acrylamide + H2O (R05551, EC 3.5.1.4). Catalysed by amidase: ABDE16_06880, ABDE16_34730.
- 2-Phenylacetamide => Phenylacetic acid. 2-Phenylacetamide + H2O <=> Phenylacetic acid + Ammonia (R02540, EC 3.5.1.4). Catalysed by amidase: ABDE16_06880, ABDE16_34730.

Name of this pathway: Styrene degradation - Streptomyces sp. BRB040
KEGG pathway stbr00643
Class: Metabolism > Xenobiotics biodegradation and metabolism
